One subsystem of EMBL GEMs Actinomyces odontolyticus ATCC 17982, a genome-scale metabolic model of Actinomyces odontolyticus ATCC 17982: 6 reactions and 5 genes.
The model file names no subsystems; reactions are grouped by the subsystem or pathway that their identifiers have in BiGG, VMH, KEGG or MetaCyc, so a group may be only a fragment of its pathway.

1. Alanine racemase, EC 5.1.1.1
   L-Alanine <=> D-Alanine  (cytosol)
   Genes: WP_003790514.1

2. L-alanine transaminase, EC 2.6.1.2
   2-Oxoglutarate + L-Alanine <=> L-Glutamate + Pyruvate  (cytosol)
   Genes: WP_003791350.1

3. Aspartate transaminase, EC 2.6.1.1
   2-Oxoglutarate + L-Aspartate <=> L-Glutamate + Oxaloacetate  (cytosol)
   Genes: WP_034512154.1

4. L-asparaginase, EC 3.5.1.38
   L-Asparagine + H2O => L-Aspartate + Ammonium  (cytosol)
   Genes: WP_034512465.1

5. L-aspartase, EC 4.3.1.1
   L-Aspartate => Fumarate + Ammonium  (cytosol)
   Genes: WP_003792795.1

6. L-asparaginase, EC 3.5.1.38
   L-Asparagine + H2O => L-Aspartate + Ammonium  (periplasm)
   Genes: WP_034512465.1

Subsystem: Alanine and Aspartate Metabolism